dTMP de novo biosynthesis (mitochondrial) in an organism or community that the file does not name
Subsystem of Oscillatoria-nigro-viridis (paromita98/RECONSTRUCTION-OF-GENOME-SCALE-METABOLIC-MODEL), a genome-scale metabolic model of an organism or community that the file does not name. It holds 8 reactions and 1 gene.

1. 5,6,7,8-Tetrahydrofolate:NAD+ oxidoreductase, EC 1.5.1.3, 1.5.1.4
   NAD + Tetrahydrofolate ⇌ H+ + NADH + Dihydrofolate  (cytosol)
   KEGG R00936; MetaNetX MNXR97402

2. 5,6,7,8-Tetrahydrofolate:NADP+ oxidoreductase, EC 1.5.1.3, 1.5.1.4
   NADP + Tetrahydrofolate ⇌ H+ + NADPH + Dihydrofolate  (cytosol)
   KEGG R00939; MetaNetX MNXR97401

3. Dihydrofolate:NAD+ oxidoreductase, EC 1.5.1.3, 1.5.1.4
   NAD + Dihydrofolate ⇌ H+ + NADH + Folate  (cytosol)
   KEGG R02235; MetaNetX MNXR97399

4. Dihydrofolate:NADP+ oxidoreductase, EC 1.5.1.3, 1.5.1.4
   H+ + NADPH + Folate → NADP + Dihydrofolate  (cytosol)
   KEGG R02236; MetaNetX MNXR97400

5. 5,6,7,8-tetrahydrofolate:NADP+ oxidoreductase, EC 1.5.1.3, 1.5.1.4
   2 H+ + 2 NADPH + Folate → 2 NADP + Tetrahydrofolate  (cytosol)
   KEGG R00940; MetaNetX MNXR104810

6. 5,10-Methylenetetrahydrofolate:glycine hydroxymethyltransferase, EC 2.1.2.1
   H2O + Glycine + 5-10-Methylenetetrahydrofolate ⇌ L-Serine + Tetrahydrofolate  (cytosol)
   Genes: NC_019729_1_2771747_2773027
   KEGG R00945; MetaNetX MNXR100142

7. 5,10-methylenetetrahydromethanopterin:glycine hydroxymethyltransferase, EC 2.1.2.1
   L-Serine + H4MPT → H2O + Glycine + 5,10-Methylenetetrahydromethanopterin  (cytosol)
   Genes: NC_019729_1_2771747_2773027 Closed in the default model.

8. 5,6,7,8-Tetrahydrofolate:NAD+ oxidoreductase, EC 1.5.1.3, 1.5.1.4
   2 H+ + 2 NADH + Folate → 2 NAD + Tetrahydrofolate  (cytosol)
   KEGG R00937; MetaNetX MNXR104809